Transport, Golgi in Chlamydomonas reinhardtii
Subsystem of pso_input (HerbertYao/algal-pcFBA), a genome-scale metabolic model of Chlamydomonas reinhardtii. It holds 7 reactions and 1 gene.

1. protein-linked hydroxyproline transport (Golgi) (4HPROtg)
   trans-4-Hydroxy-L-proline (protein-linked) [cytosol] ⇌ trans-4-Hydroxy-L-proline (protein-linked) [Golgi Apparatus]

2. S-Adenosylhomocysteine transport, Golgi (AHCYStg)
   S-Adenosyl-L-homocysteine [cytosol] ⇌ S-Adenosyl-L-homocysteine [Golgi Apparatus]

3. S-Adenosyl-L-methionine transport (Golgi) (AMETtg)
   S-Adenosyl-L-methionine [cytosol] ⇌ S-Adenosyl-L-methionine [Golgi Apparatus]

4. proton transport, Golgi (Htg)
   H+ [Golgi Apparatus] ⇌ H+ [cytosol]

5. UDP-arabinose transport (Golgi) (UDPARAtg)
   UDP-L-arabinose [cytosol] ⇌ UDP-L-arabinose [Golgi Apparatus]

6. UDP-galactose transporter, Golgi (UDPGALtg)
   UDP-galactose [cytosol] + 4.2735 enzyme_UDPGALtg ⇌ UDP-galactose [Golgi Apparatus] + 4.2735 enzyme_UDPGALtg_rev
   Genes: Cre18.g748947.t1.1

7. udp intracellular transport, golgi (UDPtg)
   H+ [cytosol] + UDP [cytosol] ⇌ UDP [Golgi Apparatus]